Amino sugar and nucleotide sugar metabolism in Streptococcus pneumoniae (strain P1031)
Subsystem of Path2Models BMID000000140475, a genome-scale metabolic model of Streptococcus pneumoniae (strain P1031). It holds 34 reactions and 64 genes.
The model assigns no subsystems; reactions are grouped by the KEGG pathway of their KEGG reaction, so a group may be only a fragment of its pathway. Arrows are two-way because the pipeline did not curate directions.

1. UDP-glucose 4-epimerase, EC 5.1.3.2
   UDP-D-glucose(2-) <-> UDP-alpha-D-galactose  (intracellular)
   Genes: SPP_1067 or SPP_1628 or MetaCyc_GHE7_1046_MONOMER or MetaCyc_GHE7_1595_MONOMER
   KEGG R00291

2. UDP-glucose:alpha-D-galactose-1-phosphate uridylyltransferase, EC 2.7.7.12
   alpha-D-galactose 1-phosphate(2-) + UDP-D-glucose(2-) <-> alpha-D-glucose 1-phosphate(2-) + UDP-alpha-D-galactose  (intracellular)
   Genes: SPP_1852 or MetaCyc_GHE7_1815_MONOMER
   KEGG R00955

3. alpha-D-Glucose 1-phosphate 1,6-phosphomutase, EC 5.4.2.10, 5.4.2.2, 5.4.2.5, 5.4.2.6, 5.4.2.8
   alpha-D-glucose 6-phosphate(2-) <-> alpha-D-glucose 1-phosphate(2-)  (intracellular)
   Genes: SPP_1518 or MetaCyc_GHE7_1486_MONOMER
   KEGG R00959

4. UTP:alpha-D-glucose-1-phosphate uridylyltransferase, EC 2.7.7.9
   H(+) + diphosphate(3-) + UDP-D-glucose(2-) <-> H(+) + UTP (3-) + alpha-D-glucose 1-phosphate(2-)  (intracellular)
   Genes: SPP_2147 or MetaCyc_GHE7_2104_MONOMER
   KEGG R00289

5. ATP:alpha-D-glucose-1-phosphate adenylyltransferase, EC 2.7.7.27
   H(+) + ATP + alpha-D-glucose 1-phosphate(2-) <-> diphosphate(3-) + ADP-D-glucose  (intracellular)
   Genes: SPP_1127 or SPP_1128 or MetaCyc_GHE7_1105_MONOMER or MetaCyc_GHE7_1106_MONOMER
   KEGG R00948

6. UTP:N-acetyl-alpha-D-glucosamine-1-phosphate uridylyltransferase, EC 2.7.7.23
   H(+) + diphosphate(3-) + UDP-N-acetyl-alpha-D-glucosamine(2-) <-> H(+) + UTP (3-) + N-acetyl-alpha-D-glucosamine 1-phosphate(2-)  (intracellular)
   Genes: SPP_0994 or MetaCyc_GHE7_977_MONOMER
   KEGG R00416

7. Acetyl-CoA:D-glucosamine-1-phosphate N-acetyltransferase, EC 2.3.1.157
   H(+) + CoA + N-acetyl-alpha-D-glucosamine 1-phosphate(2-) <-> acetyl-CoA(4-) + alpha-D-glucosamine 1-phosphate(1-)  (intracellular)
   Genes: SPP_0994 or MetaCyc_GHE7_977_MONOMER
   KEGG R05332

8. acetyl-CoA:D-glucosamine-6-phosphate N-acetyltransferase, EC 2.3.1.4
   H(+) + CoA + N-acetyl-D-glucosamine 6-phosphate <-> acetyl-CoA(4-) + 2-ammonio-2-deoxy-D-glucopyranose 6-phosphate(1-)  (intracellular)
   Genes: SPP_2094
   KEGG R02058

9. L-glutamine:D-fructose-6-phosphate isomerase (deaminating), EC 2.6.1.16
   L-glutamine zwitterion + beta-D-fructofuranose 6-phosphate(2-) <-> 2-ammonio-2-deoxy-D-glucopyranose 6-phosphate(1-) + L-glutamate  (intracellular)
   Genes: SPP_0316 or SPP_1434 or MetaCyc_GHE7_308_MONOMER
   KEGG R00768

10. D-glucosamine-6-phosphate aminohydrolase (ketol isomerizing), EC 3.5.99.6
   H2O + 2-ammonio-2-deoxy-D-glucopyranose 6-phosphate(1-) <-> NH4(+) + beta-D-fructofuranose 6-phosphate(2-)  (intracellular)
   Genes: SPP_1434 or SPP_0316 or MetaCyc_GHE7_1407_MONOMER
   KEGG R00765

11. alpha-D-Glucose 6-phosphate ketol-isomerase, EC 5.3.1.9
   beta-D-fructofuranose 6-phosphate(2-) <-> alpha-D-glucose 6-phosphate(2-)  (intracellular)
   Genes: SPP_2125 or MetaCyc_GHE7_2082_MONOMER
   KEGG R02740

12. Protein-N(pai)-phosphohistidine:sugar N(pai)-phosphotransferase, EC 2.7.1.69
   2 H(+) + alpha-D-glucose 6-phosphate(2-) + Protein histidine <-> D-glucopyranose + Protein N(pi)-phospho-L-histidine  (intracellular)
   Genes: SPP_0769 or SPP_1701
   KEGG R02738

13. Protein-N(pai)-phosphohistidine:sugar N(pai)-phosphotransferase, EC 2.7.1.69
   2 H(+) + D-mannopyranose 6-phosphate(2-) + Protein histidine <-> D-mannopyranose + Protein N(pi)-phospho-L-histidine  (intracellular)
   Genes: SPP_0125 or SPP_0126 or SPP_0127 or SPP_0128 or SPP_0331 or SPP_0332 or SPP_0333 or SPP_2212 or SPP_2213 or SPP_2214 or SPP_2215
   KEGG R02630

14. Protein-N(pai)-phosphohistidine:sugar N(pai)-phosphotransferase, EC 2.7.1.69
   2 H(+) + N-acetyl-beta-muramate 6-phosphate + Protein histidine <-> N-acetylmuramate + Protein N(pi)-phospho-L-histidine  (intracellular)
   Genes: SPP_0769
   KEGG R08559

15. ATP:D-mannose 6-phosphotransferase, EC 2.7.1.1, 2.7.1.7
   H(+) + D-mannopyranose 6-phosphate(2-) + ADP <-> D-mannopyranose + ATP  (intracellular)
   Genes: SPP_0125 or SPP_0126 or SPP_0127 or SPP_0128 or SPP_0331 or SPP_0332 or SPP_0333 or SPP_2212 or SPP_2213 or SPP_2214 or SPP_2215
   KEGG R01326

16. ATP:alpha-D-glucose 6-phosphotransferase, EC 2.7.1.1, 2.7.1.2
   H(+) + alpha-D-glucose 6-phosphate(2-) + ADP <-> ATP + alpha-D-glucose  (intracellular)
   Genes: SPP_0689
   KEGG R01786

17. Polyphosphate:D-glucose 6-phosphotransferase, EC 2.7.1.63
   an oligophosphate + alpha-D-glucose <-> an oligophosphate + alpha-D-glucose 6-phosphate(2-)  (intracellular)
   Genes: SPP_0689
   KEGG R02189

18. ATP:D-fructose 6-phosphotransferase, EC 2.7.1.1, 2.7.1.4
   H(+) + ADP + beta-D-fructofuranose 6-phosphate(2-) <-> beta-D-fructofuranose + ATP  (intracellular)
   Genes: SPP_1737 or MetaCyc_GHE7_1704_MONOMER
   KEGG R00760, R00867

19. D-mannose-6-phosphate aldose-ketose-isomerase, EC 5.3.1.8
   beta-D-fructofuranose 6-phosphate(2-) <-> D-mannopyranose 6-phosphate(2-)  (intracellular)
   Genes: SPP_0748 or MetaCyc_GHE7_731_MONOMER
   KEGG R00772, R01819

20. D-mannose 6-phosphate 1,6-phosphomutase, EC 5.4.2.8
   alpha-D-mannose 1-phosphate(2-) <-> D-mannopyranose 6-phosphate(2-)  (intracellular)
   Genes: MetaCyc_GHE7_1486_MONOMER
   KEGG R01818

21. N-Acetyl-D-glucosamine-6-phosphate amidohydrolase, EC 3.5.1.25
   H2O + N-acetyl-D-glucosamine 6-phosphate <-> acetate + 2-ammonio-2-deoxy-D-glucopyranose 6-phosphate(1-)  (intracellular)
   Genes: SPP_2094 or MetaCyc_GHE7_2051_MONOMER
   KEGG R02059

22. D-Glucosamine 1-phosphate 1,6-phosphomutase, EC 5.4.2.10, 5.4.2.2
   alpha-D-glucosamine 1-phosphate(1-) <-> 2-ammonio-2-deoxy-D-glucopyranose 6-phosphate(1-)  (intracellular)
   Genes: SPP_1583 or MetaCyc_GHE7_1550_MONOMER
   KEGG R02060

23. UTP:alpha-D-galactose-1-phosphate uridylyltransferase, EC 2.7.7.10
   H(+) + diphosphate(3-) + UDP-alpha-D-galactose <-> H(+) + UTP (3-) + alpha-D-galactose 1-phosphate(2-)  (intracellular)
   Genes: SPP_1852 or MetaCyc_GHE7_1815_MONOMER
   KEGG R00502

24. ATP:D-galactose 1-phosphotransferase, EC 2.7.1.6
   H(+) + alpha-D-galactose 1-phosphate(2-) + ADP <-> ATP + D-galactopyranose  (intracellular)
   Genes: SPP_1853
   KEGG R01092

25. GTP:alpha-D-mannose-1-phosphate guanylyltransferase, EC 2.7.7.13
   H(+) + GTP + alpha-D-mannose 1-phosphate(2-) <-> diphosphate(3-) + GDP-alpha-D-mannose  (intracellular)
   Genes: MetaCyc_GHE7_1105_MONOMER
   KEGG R00885

26. Phosphoenolpyruvate:UDP-N-acetyl-D-glucosamine 1-carboxyvinyl-transferase, EC 2.5.1.7
   UDP-N-acetyl-alpha-D-glucosamine(2-) + phosphoenolpyruvate <-> UDP-N-acetyl-3-O-(1-carboxylatovinyl)-alpha-D-glucosamine + phosphate  (intracellular)
   Genes: SPP_1087 or SPP_1986 or MetaCyc_GHE7_1065_MONOMER or MetaCyc_GHE7_1944_MONOMER
   KEGG R00660

27. UDP-N-acetylmuramate:NADP+ oxidoreductase, EC 1.1.1.158
   H(+) + NADH(2-) + UDP-N-acetyl-3-O-(1-carboxylatovinyl)-alpha-D-glucosamine <-> UDP-N-acetyl-alpha-D-muramate + NAD(+)  (intracellular)
   Genes: SPP_1409
   KEGG R03191

28. UDP-glucose:NAD+ 6-oxidoreductase, EC 1.1.1.22
   H2O + UDP-D-glucose(2-) + 2 NAD(+) <-> 3 H(+) + 2 NADH(2-) + UDP-alpha-D-glucuronate(3-)  (intracellular)
   Genes: SPP_0210 or SPP_0393 or MetaCyc_GHE7_205_MONOMER or MetaCyc_GHE7_386_MONOMER
   KEGG R00286

29. UDP-glucuronate 5'-epimerase, EC 5.1.3.12
   UDP-alpha-D-glucuronate(3-) <-> UDP-L-iduronate(3-)  (intracellular)
   Genes: MetaCyc_GHE7_385_MONOMER
   KEGG R01387

30. UDP-N-acetylmuramate:NADP+ oxidoreductase, EC 1.1.1.158
   H(+) + UDP-N-acetyl-3-O-(1-carboxylatovinyl)-alpha-D-glucosamine + NADPH <-> NADP(+) + UDP-N-acetyl-alpha-D-muramate  (intracellular)
   Genes: SPP_1409 or MetaCyc_GHE7_1382_MONOMER
   KEGG R03192

31. N-Acetyl-D-glucosamine 6-phosphate 2-epimerase, EC 5.1.3.9
   N-acetyl-D-glucosamine 6-phosphate <-> N-acetyl-D-mannosamine-6-phosphate  (intracellular)
   Genes: SPP_1359 or SPP_1702 or MetaCyc_GHE7_1669_MONOMER or MetaCyc_GHE7_1334_MONOMER
   KEGG R02087

32. ATP:N-acyl-D-mannosamine 6-phosphotransferase, EC 2.7.1.59, 2.7.1.60
   H(+) + N-acetyl-D-mannosamine-6-phosphate + ADP <-> ATP + N-acetyl-alpha-D-mannosamine  (intracellular)
   Genes: MetaCyc_GHE7_675_MONOMER
   KEGG R02705

33. D-Mannitol:NAD+ 2-oxidoreductase, EC 4.1.3.3
   pyruvate + N-acetyl-alpha-D-mannosamine <-> N-acetylneuraminate  (intracellular)
   Genes: SPP_1694
   KEGG R01811

34. chitobiose N-acetylglucosaminohydrolase, EC 3.2.1.52
   N,N'-diacetylchitobiose + H2O <-> 2 N-acetyl-D-glucosamine  (intracellular)
   Genes: SPP_0122 or MetaCyc_GHE7_121_MONOMER
   KEGG R00022, R06141

Genes: SPP_0769, SPP_1701, SPP_2125, MetaCyc_GHE7_2082_MONOMER, SPP_1518, MetaCyc_GHE7_1486_MONOMER, SPP_0689, SPP_2147, MetaCyc_GHE7_2104_MONOMER, SPP_0210, SPP_0393, MetaCyc_GHE7_205_MONOMER, MetaCyc_GHE7_386_MONOMER, SPP_0125, SPP_0126, SPP_0127, SPP_0128, SPP_0331, SPP_0332, SPP_0333, SPP_2212, SPP_2213, SPP_2214, SPP_2215, SPP_1737, MetaCyc_GHE7_1704_MONOMER, SPP_0748, MetaCyc_GHE7_731_MONOMER, SPP_1067, SPP_1628, MetaCyc_GHE7_1046_MONOMER, MetaCyc_GHE7_1595_MONOMER, SPP_1852, MetaCyc_GHE7_1815_MONOMER, SPP_1853, SPP_0316, SPP_1434, MetaCyc_GHE7_308_MONOMER, SPP_1127, SPP_1128, MetaCyc_GHE7_1105_MONOMER, MetaCyc_GHE7_1106_MONOMER, SPP_0994, MetaCyc_GHE7_977_MONOMER, MetaCyc_GHE7_1407_MONOMER, SPP_2094, MetaCyc_GHE7_2051_MONOMER, SPP_1583, MetaCyc_GHE7_1550_MONOMER, SPP_1087, SPP_1986, MetaCyc_GHE7_1065_MONOMER, MetaCyc_GHE7_1944_MONOMER, SPP_1409, MetaCyc_GHE7_1382_MONOMER, SPP_1359, SPP_1702, MetaCyc_GHE7_1669_MONOMER, MetaCyc_GHE7_1334_MONOMER, SPP_0122, MetaCyc_GHE7_121_MONOMER, SPP_1694, MetaCyc_GHE7_385_MONOMER, MetaCyc_GHE7_675_MONOMER